One subsystem of Model Exported from COBRA Toolbox (hongzhonglu/yeast_GEM_multi_omics_analysis), a genome-scale metabolic model of Saccharomyces cerevisiae S288C: 49 reactions.

- myo-inositol 1,3,4,5,6-pentakisphosphate (s_1156) <=> myo-inositol 1,3,4,5,6-pentakisphosphate (s_1157) in the cytoplasm. 1D-myo-inositol 1,3,4,5,6-pentakisphosphate diffusion, no gene assigned.
- 2-oxoglutarate (s_0180) <=> 2-oxoglutarate (s_0183) in the cytoplasm. 2-oxoglutarate transport, no gene assigned.
- acetate (s_0362) <=> acetate (s_0366) in the cytoplasm. acetate transport, no gene assigned.
- acetyl-CoA (s_0373) <=> acetyl-CoA (s_0377) in the cytoplasm. acetyl-CoA transport, no gene assigned.
- ADP (s_0394) <=> ADP (s_0398) in the cytoplasm. ADP transport, no gene assigned.
- AMP (s_0425) <=> AMP (s_0423) in the cytoplasm. AMP transport, no gene assigned.
- ATP (s_0434) <=> ATP (s_0438) in the cytoplasm. ATP diffusion, no gene assigned.
- bicarbonate (s_0445) <=> bicarbonate (s_0448) in the cytoplasm. bicarbonate transport, no gene assigned.
- CDP (s_0467) <=> CDP (s_0468) in the cytoplasm. CDP transport, no gene assigned.
- carbon dioxide (s_0461) <=> carbon dioxide (s_0456) in the cytoplasm. CO2 transport, no gene assigned.
- coenzyme A (s_0529) <=> coenzyme A (s_0533) in the cytoplasm. coenzyme A transport, no gene assigned.
- dADP (s_0582) <=> dADP (s_0583) in the cytoplasm. dADP transport, no gene assigned.
- dCDP (s_0587) <=> dCDP (s_0588) in the cytoplasm. dCDP transport, no gene assigned.
- deamido-NAD(+) (s_0591) <=> deamido-NAD(+) (s_0593) in the cytoplasm. deamino-NAD+ diffusion, no gene assigned.
- dGDP (s_0613) <=> dGDP (s_0614) in the cytoplasm. dGDP transport, no gene assigned.
- dUDP (s_0652) <=> dUDP (s_0653) in the cytoplasm. dUDP diffusion, no gene assigned.
- dUMP (s_0654) <=> dUMP (s_0655) in the cytoplasm. dUMP transport, no gene assigned.
- GDP (s_0739) <=> GDP (s_0742) in the cytoplasm. GDP transport, no gene assigned.
- H+ (s_0794) <=> H+ (s_0800) in the cytoplasm. H+ diffusion, no gene assigned.
- hydrogen peroxide (s_0837) <=> hydrogen peroxide (s_0839) in the cytoplasm. hydrogen peroxide transport, no gene assigned.
- myo-inositol hexakisphosphate (s_1158) <=> myo-inositol hexakisphosphate (s_1159) in the cytoplasm. inositol hexakisphosphate transport, no gene assigned.
- L-glutamate (s_0991) <=> L-glutamate (s_0994) in the cytoplasm. L-glutamate transport, no gene assigned.
- L-glutamine (s_0999) <=> L-glutamine (s_1001) in the cytoplasm. L-glutamine transport, no gene assigned.
- nicotinamide (s_1216) <=> nicotinamide (s_1217) in the cytoplasm. nicotinamide diffusion, no gene assigned.
- NMN (s_1224) <=> NMN (s_1227) in the cytoplasm. NMN transport, no gene assigned.
- UMP (s_1545) <=> UMP (s_1548) in the cytoplasm. UMP transport, no gene assigned.
- H2O (s_0803) <=> H2O (s_0808) in the cytoplasm. water diffusion, no gene assigned.
- 1-phosphatidyl-1D-myo-inositol 4,5-bisphosphate (1-16:0, 2-16:1) (s_3400) <=> 1-phosphatidyl-1D-myo-inositol 4,5-bisphosphate (1-16:0, 2-16:1) (s_3496) in the cytoplasm. 1-phosphatidyl-1D-myo-inositol 4,5-bisphosphate (1-16:0, 2-16:1) transport, nucleus-cytoplasm, no gene assigned.
- 1-phosphatidyl-1D-myo-inositol 4,5-bisphosphate (1-16:1, 2-16:1) (s_3401) <=> 1-phosphatidyl-1D-myo-inositol 4,5-bisphosphate (1-16:1, 2-16:1) (s_3499) in the cytoplasm. 1-phosphatidyl-1D-myo-inositol 4,5-bisphosphate (1-16:1, 2-16:1) transport, nucleus-cytoplasm, no gene assigned.
- 1-phosphatidyl-1D-myo-inositol 4,5-bisphosphate (1-18:0, 2-16:1) (s_3402) <=> 1-phosphatidyl-1D-myo-inositol 4,5-bisphosphate (1-18:0, 2-16:1) (s_3501) in the cytoplasm. 1-phosphatidyl-1D-myo-inositol 4,5-bisphosphate (1-18:0, 2-16:1) transport, nucleus-cytoplasm, no gene assigned.
- 1-phosphatidyl-1D-myo-inositol 4,5-bisphosphate (1-18:1, 2-16:1) (s_3403) <=> 1-phosphatidyl-1D-myo-inositol 4,5-bisphosphate (1-18:1, 2-16:1) (s_3503) in the cytoplasm. 1-phosphatidyl-1D-myo-inositol 4,5-bisphosphate (1-18:1, 2-16:1) transport, nucleus-cytoplasm, no gene assigned.
- 1-phosphatidyl-1D-myo-inositol 4,5-bisphosphate (1-16:0, 2-18:1) (s_3404) <=> 1-phosphatidyl-1D-myo-inositol 4,5-bisphosphate (1-16:0, 2-18:1) (s_3505) in the cytoplasm. 1-phosphatidyl-1D-myo-inositol 4,5-bisphosphate (1-16:0, 2-18:1) transport, nucleus-cytoplasm, no gene assigned.
- 1-phosphatidyl-1D-myo-inositol 4,5-bisphosphate (1-16:1, 2-18:1) (s_3405) <=> 1-phosphatidyl-1D-myo-inositol 4,5-bisphosphate (1-16:1, 2-18:1) (s_3507) in the cytoplasm. 1-phosphatidyl-1D-myo-inositol 4,5-bisphosphate (1-16:1, 2-18:1) transport, nucleus-cytoplasm, no gene assigned.
- 1-phosphatidyl-1D-myo-inositol 4,5-bisphosphate (1-18:0, 2-18:1) (s_3406) <=> 1-phosphatidyl-1D-myo-inositol 4,5-bisphosphate (1-18:0, 2-18:1) (s_3509) in the cytoplasm. 1-phosphatidyl-1D-myo-inositol 4,5-bisphosphate (1-18:0, 2-18:1) transport, nucleus-cytoplasm, no gene assigned.
- 1-phosphatidyl-1D-myo-inositol 4,5-bisphosphate (1-18:1, 2-18:1) (s_3407) <=> 1-phosphatidyl-1D-myo-inositol 4,5-bisphosphate (1-18:1, 2-18:1) (s_3511) in the cytoplasm. 1-phosphatidyl-1D-myo-inositol 4,5-bisphosphate (1-18:1, 2-18:1) transport, nucleus-cytoplasm, no gene assigned.
- diglyceride (1-16:0, 2-16:1) (s_3513) <=> diglyceride (1-16:0, 2-16:1) (s_3497) in the cytoplasm. diglyceride (1-16:0, 2-16:1) transport, nucleus-cytoplasm, no gene assigned.
- diglyceride (1-16:1, 2-16:1) (s_3514) <=> diglyceride (1-16:1, 2-16:1) (s_3500) in the cytoplasm. diglyceride (1-16:1, 2-16:1) transport, nucleus-cytoplasm, no gene assigned.
- diglyceride (1-18:0, 2-16:1) (s_3515) <=> diglyceride (1-18:0, 2-16:1) (s_3502) in the cytoplasm. diglyceride (1-18:0, 2-16:1) transport, nucleus-cytoplasm, no gene assigned.
- diglyceride (1-18:1, 2-16:1) (s_3516) <=> diglyceride (1-18:1, 2-16:1) (s_3504) in the cytoplasm. diglyceride (1-18:1, 2-16:1) transport, nucleus-cytoplasm, no gene assigned.
- diglyceride (1-16:0, 2-18:1) (s_3517) <=> diglyceride (1-16:0, 2-18:1) (s_3506) in the cytoplasm. diglyceride (1-16:0, 2-18:1) transport, nucleus-cytoplasm, no gene assigned.
- diglyceride (1-16:1, 2-18:1) (s_3518) <=> diglyceride (1-16:1, 2-18:1) (s_3508) in the cytoplasm. diglyceride (1-16:1, 2-18:1) transport, nucleus-cytoplasm, no gene assigned.
- diglyceride (1-18:0, 2-18:1) (s_3519) <=> diglyceride (1-18:0, 2-18:1) (s_3510) in the cytoplasm. diglyceride (1-18:0, 2-18:1) transport, nucleus-cytoplasm, no gene assigned.
- diglyceride (1-18:1, 2-18:1) (s_3520) <=> diglyceride (1-18:1, 2-18:1) (s_3512) in the cytoplasm. diglyceride (1-18:1, 2-18:1) transport, nucleus-cytoplasm, no gene assigned.
- ADP-ribose (s_3761) <=> ADP-ribose (s_0402) in the cytoplasm. ADP-ribose transport, no gene assigned. added after Gapfilling (PR #185); unknown transporter
- UDP (s_1538) <=> UDP (s_1540) in the cytoplasm. UDP transport, no gene assigned. added after Gapfilling (PR #185); unknown transporter
- TRX1 disulphide (s_1620) <=> TRX1 disulphide (s_1622) in the cytoplasm. TRX1 disulphide transport, no gene assigned.
- (R)-acetoin (s_0020) + H+ (s_0794) <=> H+ (s_0800) + (R)-acetoin (s_3751) in the cytoplasm. (R)-acetoin transport, no gene assigned. added after Gapfilling (PR #185); unknown transporter
- S-adenosyl-L-methionine (s_1416) <=> S-adenosyl-L-methionine (s_3818) in the cytoplasm. S-adenosyl-L-methionine transport, no gene assigned.
- H+ (s_0794) + polyphosphate (s_4018) <=> H+ (s_0800) + polyphosphate (s_4292) in the cytoplasm. polyphosphate transport, c-n, no gene assigned. Volatile esters and polyphosphate curation (PR #337)

Subsystem: Transport [c, n]